Tryptophan metabolism in Methanotorris igneus (strain DSM 5666 / JCM 11834 / Kol 5)
Subsystem of Path2Models BMID000000141966, a genome-scale metabolic model of Methanotorris igneus (strain DSM 5666 / JCM 11834 / Kol 5). It holds 1 reaction and 1 gene.
The model assigns no subsystems; reactions are grouped by the KEGG pathway of their KEGG reaction, so a group may be only a fragment of its pathway. Arrows are two-way because the pipeline did not curate directions.

reaction | equation | compartment | EC | gene rule | PMID
MNXR341_i: Acetyl-CoA:acetyl-CoA C-acetyltransferase | CoA + acetoacetyl-CoA(4-) <=> 2 acetyl-CoA(4-) | intracellular | 2.3.1.16, 2.3.1.9 | METIG_RS07300 [Metig_1443] | -